Reactions with no subsystem in an organism or community that the file does not name
Subsystem of 761_or_mb1_mdr_rdr_dp_mb2_lib_bz_fix (JorgeAEP/JorgeEspejel_MasterThesis), a genome-scale metabolic model of an organism or community that the file does not name. It holds 22 reactions and 22 genes.

- H+ + Nicotinamide adenine dinucleotide - reduced + Phenylacetaldehyde ⇌ Nicotinamide adenine dinucleotide + Phenylethyl alcohol in the cytosol. Aryl alcohol dehydrogenase, encoded by CMKDEE_01849.
- Decanoyl-CoA (n-C10:0CoA) + Nicotinamide adenine dinucleotide → Trans-Dec-2-enoyl-CoA + H+ + Nicotinamide adenine dinucleotide - reduced in the cytosol. Acyl-CoA dehydrogenase (decanoyl-CoA) (EC 1.3.99.3), encoded by CMKDEE_03182.
- Dodecanoyl-CoA (n-C12:0CoA) + Nicotinamide adenine dinucleotide → Trans-Dodec-2-enoyl-CoA + H+ + Nicotinamide adenine dinucleotide - reduced in the cytosol. Acyl-CoA dehydrogenase (dodecanoyl-CoA), encoded by CMKDEE_03182.
- 3'-Phosphoadenylylselenate + Reduced thioredoxin → 2 H+ + Adenosine 3',5'-bisphosphate + Selenite + Oxidized thioredoxin in the cytosol. Phosphoadenylyl selenate reductase  thioredoxin, encoded by CMKDEE_00411 or CMKDEE_03581.
- AMP + H2O → IMP + Ammonia in the cytosol. AMP deaminase, encoded by CMKDEE_00280.
- Cyanate + 2 H+ + Bicarbonate → 2 CO2 + Ammonia in the cytosol. Cyanate aminohydrolase, encoded by CMKDEE_00880.
- 1,4-Dihydroxy-2-naphthoate + Nicotinamide adenine dinucleotide + All-trans-Octaprenyl diphosphate → 2-Demethylmenaquinone 8 + CO2 + Nicotinamide adenine dinucleotide - reduced + Diphosphate in the cytosol. 1 4 dihydroxy 2 naphthoate octaprenyltransferase, no gene assigned.
- N2-Formyl-N1-(5-phospho-D-ribosyl)glycinamide + 2 H+ + 5,6,7,8-Tetrahydrofolate → N1-(5-Phospho-D-ribosyl)glycinamide + H2O + 5,10-Methenyltetrahydrofolate in the cytosol. FGFT, encoded by CMKDEE_02097.
- H+ + Bicarbonate ⇌ Carbonic acid in the cytosol. Carboxylic acid dissociation, spontaneous (no gene).
- 2-Hydroxyphenylacetate + H+ + Nicotinamide adenine dinucleotide - reduced + O2 → H2O + Homogentisate + Nicotinamide adenine dinucleotide in the cytosol. 2--hydroxyphenylacetate hydroxylase, no gene assigned.
- 2-C-methyl-D-erythritol 2,4-cyclodiphosphate + Reduced ferredoxin + H+ → Oxidized ferredoxin + 1-hydroxy-2-methyl-2-(E)-butenyl 4-diphosphate + H2O in the cytosol. 2C-methyl-D-erythritol 2,4 cyclodiphosphate dehydratase (FRDX), encoded by CMKDEE_02305.
- Hydrogen peroxide + H+ + Nicotinamide adenine dinucleotide - reduced → 2 H2O + Nicotinamide adenine dinucleotide in the cytosol. NADH peroxidase (EC 1.11.1.1), encoded by CMKDEE_04729 and CMKDEE_04730.
- H+ + Nicotinamide adenine dinucleotide - reduced + O2 → Hydrogen peroxide + Nicotinamide adenine dinucleotide in the cytosol. NADH oxidase (EC 1.6.3.1, 1.6.3.3), encoded by CMKDEE_04380 or (CMKDEE_00815 and CMKDEE_03056).
- Ornithine → H+ + Ammonia + L-Proline in the cytosol. Ornithine cyclodeaminase, encoded by CMKDEE_01322 or CMKDEE_04106.
- 0.000223 10-Formyltetrahydrofolate [cytosol] + 0.513689 L-Alanine [cytosol] + 0.000223 S-Adenosyl-L-methionine [cytosol] + 0.295792 L-Arginine [cytosol] + 0.241055 L-Asparagine [cytosol] + 0.241055 L-Aspartate [cytosol] + 54.1248 ATP [cytosol] + 0.005205 Calcium [cytosol] + 0.005205 Chloride [cytosol] + 0.000576 Coenzyme A [cytosol] + 0.0001 Co2+ [cytosol] + 0.133508 CTP [cytosol] + 0.000709 Copper [cytosol] + 0.09158 L-Cysteine [cytosol] + 0.026166 DATP [cytosol] + 0.027017 DCTP [cytosol] + 0.027017 DGTP [cytosol] + 0.026166 DTTP [cytosol] + 0.000223 Flavin adenine dinucleotide oxidized [cytosol] + 0.006715 Fe2+ [cytosol] + 0.007808 Iron (Fe3+) [cytosol] + 0.26316 L-Glutamine [cytosol] + 0.26316 L-Glutamate [cytosol] + 0.612638 Glycine [cytosol] + 0.215096 GTP [cytosol] + 48.6015 H2O [cytosol] + 0.094738 L-Histidine [cytosol] + 0.290529 L-Isoleucine [cytosol] + 0.195193 Potassium [cytosol] + 0.019456 KDO(2)-lipid IV(A) [periplasm] + 0.450531 L-Leucine [cytosol] + 0.343161 L-Lysine [cytosol] + 0.153686 L-Methionine [cytosol] + 0.008675 Magnesium [cytosol] + 0.000223 5,10-Methylenetetrahydrofolate [cytosol] + 0.000691 Manganese [cytosol] + 0.0001 Menaquinol 8 [cytosol] + 0.013894 Two disacharide linked murein units, pentapeptide crosslinked tetrapeptide (A2pm->D-ala) (middle of chain) [periplasm] + 0.001831 Nicotinamide adenine dinucleotide [cytosol] + 0.000447 Nicotinamide adenine dinucleotide phosphate [cytosol] + 0.017868 Phosphatidylethanolamine (dihexadecanoyl, n-C16:0) [cytosol] + 0.045946 Phosphatidylethanolamine (dihexadecanoyl, n-C16:0) [periplasm] + 0.054154 Phosphatidylethanolamine (dihexadec-9enoyl, n-C16:1) [cytosol] + 0.02106 Phosphatidylethanolamine (dihexadec-9enoyl, n-C16:1) [periplasm] + 0.185265 L-Phenylalanine [cytosol] + 0.000223 Protoheme [cytosol] + 0.221055 L-Proline [cytosol] + 0.000223 Pyridoxal 5'-phosphate [cytosol] + 0.000223 Riboflavin [cytosol] + 0.215792 L-Serine [cytosol] + 0.000223 Siroheme [cytosol] + 0.004338 Sulfate [cytosol] + 0.000223 5,6,7,8-Tetrahydrofolate [cytosol] + 0.000223 Thiamine diphosphate [cytosol] + 0.253687 L-Threonine [cytosol] + 0.056843 L-Tryptophan [cytosol] + 0.137896 L-Tyrosine [cytosol] + 0.144104 UTP [cytosol] + 0.423162 L-Valine [cytosol] + 0.000341 Zinc [cytosol] → 53.95 ADP [cytosol] + 53.95 H+ [cytosol] + 53.9457 Phosphate [cytosol] + 0.773903 Diphosphate [cytosol]. Biomass reaction, no gene assigned.
- 2-(alpha-Hydroxyethyl)thiamine diphosphate ⇌ Acetaldehyde + Thiamine diphosphate in the cytosol. PDC, no gene assigned.
- O2 + L-Phenylalanine → CO2 + H2O + 2 Phenylacetamide in the cytosol. L-phenylalanine oxidoreductase (decarboxylating), no gene assigned.
- L-Threonine → 2-Oxobutanoate + H+ + Ammonia in the cytosol. L-threonine deaminase, encoded by CMKDEE_03368.
- H2O + Urea → CO2 + 2 Ammonia in the cytosol. Urease, encoded by CMKDEE_04003 and CMKDEE_04004 and CMKDEE_04005 and CMKDEE_04009.
- (S)-3-Methyl-2-oxopentanoate + L-Tryptophan ⇌ L-Isoleucine + Indolepyruvate in the cytosol. Aromatic amino acid aminotransferase tryptophan, no gene assigned.
- 3'-Phosphoadenylylselenate + Glutaredoxin (reduced) → Glutaredoxin (oxidized) + 2 H+ + Adenosine 3',5'-bisphosphate + Selenite in the cytosol. Phosphoadenylyl selenate reductase  glutaredoxin, encoded by CMKDEE_04379.
- Glutaredoxin (oxidized) + 2 Reduced glutathione → Glutaredoxin (reduced) + Oxidized glutathione in the cytosol. Glutaredoxin reductase (EC 1.8.4.2), encoded by CMKDEE_03421 or CMKDEE_04379.